Arginine and proline metabolism - Yersinia pestis Harbin 35 (biovar Medievalis)
KEGG pathway yph00330
Organism: Yersinia pestis Harbin 35 (biovar Medievalis) (Prokaryotes > Bacteria > Enterobacteria > Yersinia)
The steps and any description are KEGG's general ones. This genome's genes are matched to them by orthology.
Class: Metabolism > Amino acid metabolism

## Proline biosynthesis, glutamate => proline (module M00015, complete in this genome)
1. L-Glutamate => L-Glutamyl 5-phosphate. ATP + L-Glutamate <=> ADP + L-Glutamyl 5-phosphate (R00239, EC 2.7.2.11). Catalysed by glutamate 5-kinase: proB (YPC_3512).
2. L-Glutamyl 5-phosphate => L-Glutamate 5-semialdehyde. L-Glutamate 5-semialdehyde + Orthophosphate + NADP+ <=> L-Glutamyl 5-phosphate + NADPH + H+ (R03313, EC 1.2.1.41). Catalysed by glutamate-5-semialdehyde dehydrogenase: proA (YPC_3511).
3. L-Glutamate 5-semialdehyde <=> (S)-1-Pyrroline-5-carboxylate. L-Glutamate 5-semialdehyde <=> (S)-1-Pyrroline-5-carboxylate + H2O (R03314). Non-enzymatic.
4. (S)-1-Pyrroline-5-carboxylate <=> L-Proline. L-Proline + NADP+ <=> (S)-1-Pyrroline-5-carboxylate + NADPH + H+ (R01251, EC 1.5.1.2). Catalysed by pyrroline-5-carboxylate reductase: proC (YPC_0858).

## Proline degradation, proline => glutamate (module M00970, complete in this genome)
1. L-Proline => (S)-1-Pyrroline-5-carboxylate. L-Proline + Quinone <=> (S)-1-Pyrroline-5-carboxylate + Hydroquinone (R01253, EC 1.5.5.2). Catalysed by RHH-type transcriptional regulator, proline utilization regulon repressor / proline dehydrogenase / delta 1-pyrroline-5-carboxylate dehydrogenase: putA (YPC_2412).
2. (S)-1-Pyrroline-5-carboxylate <=> L-Glutamate 5-semialdehyde. L-Glutamate 5-semialdehyde <=> (S)-1-Pyrroline-5-carboxylate + H2O (R03314). Non-enzymatic.
3. L-Glutamate 5-semialdehyde => L-Glutamate. L-Glutamate 5-semialdehyde + NADP+ + H2O <=> L-Glutamate + NADPH + H+ (R13148, EC 1.2.1.88). Catalysed by RHH-type transcriptional regulator, proline utilization regulon repressor / proline dehydrogenase / delta 1-pyrroline-5-carboxylate dehydrogenase: putA.

## Polyamine biosynthesis, arginine => agmatine => putrescine => spermidine (module M00133, partly present)
1. L-Arginine => Agmatine. L-Arginine <=> Agmatine + CO2 (R00566, EC 4.1.1.19). Catalysed by arginine decarboxylase: YPC_3009; arginine decarboxylase: speA (YPC_0873).
2. Agmatine => Putrescine. Reaction R01157. No gene is listed for this step.
3. New starting compound: S-Adenosyl-L-methionine => S-Adenosylmethioninamine. S-Adenosyl-L-methionine + H+ <=> S-Adenosylmethioninamine + CO2 (R00178, EC 4.1.1.50). Catalysed by S-adenosylmethionine decarboxylase: speD (YPC_3742).
4. S-Adenosylmethioninamine + Putrescine => Spermidine. S-Adenosylmethioninamine + Putrescine <=> 5'-Methylthioadenosine + Spermidine (R01920, EC 2.5.1.16). Catalysed by spermidine synthase: speE (YPC_3741).

## Further reactions
(S)-1-Pyrroline-5-carboxylate <=> L-Proline. L-Proline + NAD+ <=> (S)-1-Pyrroline-5-carboxylate + NADH + H+ (R01248, EC 1.5.1.2). Catalysed by pyrroline-5-carboxylate reductase: proC.
L-Ornithine => Putrescine. L-Ornithine <=> Putrescine + CO2 (R00670, EC 4.1.1.17). Catalysed by ornithine decarboxylase: speC (YPC_0839).
Agmatine => N-Carbamoylputrescine. Agmatine + H2O <=> N-Carbamoylputrescine + Ammonia (R01416, EC 3.5.3.12). Catalysed by agmatine deiminase: YPC_0861.
N-Carbamoylputrescine => Putrescine. N-Carbamoylputrescine + H2O <=> Putrescine + CO2 + Ammonia (R01152, EC 3.5.1.53). Catalysed by N-carbamoylputrescine amidase: YPC_0862.
Putrescine => N-Acetylputrescine. Acetyl-CoA + Putrescine <=> CoA + N-Acetylputrescine (R01154, EC 2.3.1.57). Catalysed by diamine N-acetyltransferase: speG (YPC_1293).
Creatinine => N-Methylhydantoin. Creatinine + H2O <=> N-Methylhydantoin + Ammonia (R02922, EC 3.5.4.21). Catalysed by cytosine/creatinine deaminase: codA (YPC_0100).
L-Glutamate 5-semialdehyde => L-Glutamate. L-Glutamate 5-semialdehyde + NAD+ + H2O <=> L-Glutamate + NADH + H+ (R00245, EC 1.2.1.88). Catalysed by RHH-type transcriptional regulator, proline utilization regulon repressor / proline dehydrogenase / delta 1-pyrroline-5-carboxylate dehydrogenase: putA.
(S)-1-Pyrroline-5-carboxylate => L-Glutamate. (S)-1-Pyrroline-5-carboxylate + NAD+ + 2 H2O <=> L-Glutamate + NADH + H+ (R00707, EC 1.2.1.88). Catalysed by RHH-type transcriptional regulator, proline utilization regulon repressor / proline dehydrogenase / delta 1-pyrroline-5-carboxylate dehydrogenase: putA.
L-1-Pyrroline-3-hydroxy-5-carboxylate => Hydroxyproline. Hydroxyproline + NAD+ <=> L-1-Pyrroline-3-hydroxy-5-carboxylate + NADH + H+ (R03291, EC 1.5.1.2). Catalysed by pyrroline-5-carboxylate reductase: proC.
L-1-Pyrroline-3-hydroxy-5-carboxylate => Hydroxyproline. Hydroxyproline + NADP+ <=> L-1-Pyrroline-3-hydroxy-5-carboxylate + NADPH + H+ (R03293, EC 1.5.1.2). Catalysed by pyrroline-5-carboxylate reductase: proC.
L-4-Hydroxyglutamate semialdehyde => L-erythro-4-Hydroxyglutamate. L-erythro-4-Hydroxyglutamate + NADH + H+ <=> L-4-Hydroxyglutamate semialdehyde + NAD+ + H2O (R05051, EC 1.2.1.88). Catalysed by RHH-type transcriptional regulator, proline utilization regulon repressor / proline dehydrogenase / delta 1-pyrroline-5-carboxylate dehydrogenase: putA.
L-erythro-4-Hydroxyglutamate => (4R)-4-Hydroxy-2-oxoglutarate. L-erythro-4-Hydroxyglutamate + 2-Oxoglutarate <=> (4R)-4-Hydroxy-2-oxoglutarate + L-Glutamate (R05052, EC 2.6.1.1). Catalysed by aspartate aminotransferase: aspC (YPC_2756).
L-1-Pyrroline-3-hydroxy-5-carboxylate => L-erythro-4-Hydroxyglutamate. L-1-Pyrroline-3-hydroxy-5-carboxylate + NAD+ + 2 H2O <=> L-erythro-4-Hydroxyglutamate + NADH + H+ (R04444, EC 1.2.1.88). Catalysed by RHH-type transcriptional regulator, proline utilization regulon repressor / proline dehydrogenase / delta 1-pyrroline-5-carboxylate dehydrogenase: putA.
L-1-Pyrroline-3-hydroxy-5-carboxylate => L-erythro-4-Hydroxyglutamate. L-1-Pyrroline-3-hydroxy-5-carboxylate + NADP+ + 2 H2O <=> L-erythro-4-Hydroxyglutamate + NADPH + H+ (R04445, EC 1.2.1.88). Catalysed by RHH-type transcriptional regulator, proline utilization regulon repressor / proline dehydrogenase / delta 1-pyrroline-5-carboxylate dehydrogenase: putA.
Peptide => L-Proline. Peptide + H2O <=> L-Proline + Peptide (R00135, EC 3.4.11.5). Catalysed by proline iminopeptidase: YPC_2498.

## Modules complete in this genome
Proline biosynthesis, glutamate => proline (M00015)
Proline degradation, proline => glutamate (M00970)
